One subsystem of AGORA2 Escherichia coli KTE232, a genome-scale metabolic model of Escherichia coli KTE232, version 2.01: 8 reactions and 17 genes.

1. Aminobutyraldehyde Dehydrogenase, EC 1.2.1.-, 1.2.1.19, 1.2.1.3
   4-Aminobutanal + H2O + NAD+ -> 4-Aminobutanoate + 2 H+ + NADH  (cytosol)
   Genes: (WP_001543725.1 or WP_001075690.1 or WP_000183976.1 or WP_000153502.1) or WGQ_RS14740 or (WP_000799956.1 or WGQ_RS04710) or WGQ_RS14860
   Rhea 19108; KEGG R02549; MetaNetX MNXR95191

2. 4-Aminobutyraldehyde:nad[c]+ oxidoreductase, EC 1.2.1.3
   4-Aminobutanal + H2O + NADP+ <-> 4-Aminobutanoate + 2 H+ + NADPH  (cytosol)
   Genes: WP_000183976.1 or WP_000153502.1 or WP_001075690.1 or WP_001543725.1
   MetaNetX MNXR14923

3. Aspartate 1-Decarboxylase, EC 4.1.1.11, 4.1.1.15
   L-aspartate + H+ -> beta-alanine + CO2  (cytosol)
   Genes: 1169365.3.169.peg
   Rhea 19500; KEGG R00489; MetaNetX MNXR96077

4. beta-Alanyl-N(pai)-methyl-L-histidine hydrolase
   Anserine + H2O <-> 3-Methylhistidine + beta-alanine  (cytosol)
   Genes: WP_000444561.1

5. N-(D-1-carboxyethyl)-beta-alanine:NAD+ oxidoreductase(beta-alanine-forming)
   beta-Alanopine + H2O + NAD+ <-> beta-alanine + H+ + NADH + Pyruvate  (cytosol)
   Genes: WGQ_RS21625 or WP_000624375.1

6. N-Acetyl-beta-alanine amidohydrolase
   H2O + N-Acetyl-beta-alanine <-> Acetate + beta-alanine  (cytosol)
   Genes: WGQ_RS18275 or WP_000271170.1 or WP_001300610.1

7. beta-Alanyl-CoA cmmonia-lyase
   beta-Alanyl-CoA <-> H+ + Ammonium + acryloyl-CoA(4-)  (cytosol)
   Genes: WGQ_RS01985 or WP_001230087.1

8. Beta-Aminopropion Aldehyde:NAD+ Oxidoreductase
   beta-Aminopropion aldehyde + H2O + NAD+ -> beta-alanine + 2 H+ + NADH  (cytosol)
   Genes: (WP_001075690.1 or WP_000153502.1 or WP_000183976.1 or WP_001543725.1) or WGQ_RS14860
   MetaNetX MNXR95891

Subsystem: Beta-alanine metabolism